UDP-N-acetyl-D-galactosamine biosynthesis III in an organism or community that the file does not name
Subsystem of Mada106 (Talon-Jost/SynCom), a genome-scale metabolic model of an organism or community that the file does not name. It holds 6 reactions and 1 gene.

reaction | equation | compartment | EC | gene rule | PMID
rxn00558_c0: D-glucose-6-phosphate aldose-ketose-isomerase | D-glucose-6-phosphate <=> D-fructose-6-phosphate | cytosol | 5.3.1.9 | - | -
rxn00555_c0: L-glutamine:D-fructose-6-phosphate isomerase (deaminating) | L-Glutamine + D-fructose-6-phosphate <=> L-Glutamate + D-Glucosamine phosphate | cytosol | 2.6.1.16, 5.3.1.19 | gnl_DSMZ_unitig_0_quiver_consensus_2492908_2491052 | -
rxn15064_c0: L-glutamine:D-fructose-6-phosphate isomerase (deaminating) | L-Glutamine + 6-O-phosphonato-beta-D-fructofuranose <=> L-Glutamate + D-Glucosamine phosphate | cytosol | 2.6.1.16, 5.3.1.19 | gnl_DSMZ_unitig_0_quiver_consensus_2492908_2491052 | -
rxn02380_c0: beta-D-Glucose 6-phosphate ketol-isomerase | beta-D-Glucose 6-phosphate <=> D-fructose-6-phosphate | cytosol | 5.3.1.9 | - | -
rxn01977_c0: alpha-D-Glucose 6-phosphate ketol-isomerase | D-glucose-6-phosphate <=> beta-D-Glucose 6-phosphate | cytosol | 5.3.1.9 | - | -
rxn15364_c0: alpha-D-Glucose 6-phosphate ketol-isomerase | 6-O-phosphonato-alpha-D-glucopyranose <=> 6-O-phosphonato-beta-D-fructofuranose | cytosol | 5.3.1.9 | - | -